ABC transporters - Alteromonas mediterranea 615
KEGG pathway amh02010
Organism: Alteromonas mediterranea 615 (Prokaryotes > Bacteria > other Gammaproteobacteria > Alteromonas)
The steps and any description are KEGG's general ones. This genome's genes are matched to them by orthology.
Class: Environmental Information Processing > Membrane transport

[Interactions and regulation (reference wiring, genes placed by orthology)]
  Orthophosphate is linked to the complex of I633_04250 [pstB] + I633_04235 [pstC] + I633_03605 [pstS] (relation type not given).
  Nitrate/Nitrite/Cyanate is linked to the complex of I633_03380 [nrtB] + I633_03375 [nrtA] (relation type not given).
  Capsular polysaccharide is linked to the complex of I633_04820 [kpsM] + I633_04815 [kpsT] + I633_04810 [kpsE] (relation type not given).
  Sodium cation is linked to the complex of I633_04705 [natA] + I633_04710 [natB] (relation type not given).
  Fe3+ is linked to the complex of I633_00915 [afuC] + I633_00910 [afuB] + I633_00905 [afuA] (relation type not given).
  Molybdate is linked to the complex of I633_19890 [modC]/I633_12185 [modC] + I633_19895 [modB]/I633_12190 [modB] + I633_12195 [modA] (relation type not given).
  Lipoprotein is linked to the complex of lolD + I633_08535 [lolC_E_F]/I633_08850 [lolC_E_F] (relation type not given).
  Lipopolysaccharide is linked to the complex of I633_03990 [lptB] + I633_16575 [lptG] (relation type not given).
  Heme is linked to I633_04755 [ccmC] (relation type not given).
  L-Valine/L-Leucine/L-Isoleucine is linked to I633_04160 [livK] (relation type not given).
  Phospholipid is linked to the complex of I633_04030 [mlaE] + I633_04040 [mlaC] + I633_04035 [mlaD] + I633_04045 [mlaB] (relation type not given).
  Vitamin B12 is linked to the complex of I633_07175 [btuC] + I633_16260 [btuF] (relation type not given).

[Genes]
  I633_03375: nitrate/sulfonate/bicarbonate ABC transporter periplasmic protein [K15576]
  I633_03380: putative nitrate ABC transporter permease [K15577]
  I633_12195: molybdate-binding periplasmic protein [K02020]
  I633_19895: molybdenum ABC transporter periplasmic molybdate-binding protein [K02018]
  I633_12190: molybdenum ABC transporter permease [K02018]
  I633_19890: molybdenum ABC transporter ATP-binding protein [K02017; EC 7.3.2.5]
  I633_12185: molybdenum ABC transporter ATP-binding protein [K02017; EC 7.3.2.5]
  I633_00905: ABC transporter substrate-binding protein [K02012]
  I633_00910: ABC transporter permease [K02011]
  I633_00915: ABC transporter ATPase [K02010; EC 7.2.2.7]
  I633_04040: toluene tolerance family protein [K07323]
  I633_04035: mce family protein [K02067]
  I633_04030: ABC transporter membrane protein [K02066]
  I633_04045: STAS domain-containing protein [K07122]
  I633_03605: phosphate ABC transporter [K02040]
  I633_04235: putative phosphate ABC transporter permease [K02037]
  I633_04250: phosphate transporter ATP-binding protein [K02036; EC 7.3.2.1]
  I633_04160: extracellular ligand-binding receptor [K01999]
  I633_05820: peptide ABC transporter membrane protein [K19227]
  I633_05815: peptide ABC transporter membrane protein [K19228]
  I633_05810: peptide ABC transporter ATP-binding protein [K19229]
  I633_05805: peptide ABC transporter ATP-binding protein [K19230]
  I633_16260: ABC transporter substrate-binding protein [K06858]
  I633_07175: hemin transport system permease transmembrane protein [K06073]
  I633_04810: putative capsule polysaccharide export system inner membrane protein [K10107]
  I633_04820: KpsM protein [K09688]
  I633_04815: KpsT protein [K09689; EC 7.6.2.12]
  I633_04710: Na+ efflux pump ABC transporter permease [K09696]
  I633_04705: sodium ABC exporter ATP-binding protein [K09697; EC 7.2.2.4]
  I633_08535: lipoprotein releasing system transmembrane protein LolE [K09808]
  I633_08850: ABC transporter permease [K09808]
  lolD (I633_08845): lipoprotein transporter ATP-binding subunit [K09810; EC 7.6.2.-]
  I633_04760: heme exporter protein CcmD [K02196]
  I633_04755: heme exporter protein C [K02195]
  I633_16575: lipopolysaccharide ABC transporter permease [K11720]
  I633_03990: ABC transporter ATPase [K06861; EC 7.5.2.5]
  I633_18865: cell division protein [K09811]
  I633_10165: lipid A ABC transporter ATPase/inner membrane protein MsbA [K11085; EC 7.5.2.6]
  I633_18740: toxin secretion ABC transporter ATP-binding subunit/permease [K13409]
  I633_07210: ABC transporter ATP-binding protein [K24821]
  I633_05320: ABC transporter ATP-binding protein/permease [K12541]
  I633_07440: Type I secretion system ATPase, PrtD [K12536]
  I633_00490: cysteine transport (export) protein [K16012]
  I633_19620: cysteine/glutathione ABC transporter membrane/ATP-binding component [K16012]
  I633_00495: MdlB protein [K16013]
